Lactobacillus plantarum strain RI-162 (Tjmoutinho/Lactobacillus): Purine metabolism
Organism: Lactiplantibacillus plantarum
46 reactions and 39 genes.
The model file names no subsystems; reactions are grouped by the subsystem or pathway that their identifiers have in BiGG, VMH, KEGG or MetaCyc, so a group may be only a fragment of its pathway.

reaction | equation | compartment | EC | gene rule | PMID
ATP phosphohydrolase (protein-secreting) | H2O + ATP -> ADP + Phosphate + H+ | cytosol | 3.6.1.15, 3.6.1.3, 3.6.1.5 | 1590_._356_._peg_._1692 or 1590_._356_._peg_._338 | -
ATP:adenylylsulfate 3'-phosphotransferase | ATP + APS <-> ADP + 3-phosphoadenylylsulfate + H+ | cytosol | 2.7.1.25 | 1590_._356_._peg_._2922 | -
guanosine-3',5'-bis(diphosphate) 3'-diphosphohydrolase | H2O + Guanosine 3',5'-bis(diphosphate) -> PPi + GDP | cytosol | 3.1.7.2 | 1590_._356_._peg_._801 | -
ATP:AMP phosphotransferase | ATP + AMP + H+ <-> 2 ADP | cytosol | 2.7.4.3 | 1590_._356_._peg_._1534 | -
2'-Deoxyguanosine 5'-triphosphate:oxydized-thioredoxin 2'-oxidoreductase | GTP + trdrd -> H2O + dGTP + trdox | cytosol | 1.17.4.2 | 1590_._356_._peg_._1269 | -
ATP:dGDP phosphotransferase | ATP + dGDP <-> ADP + dGTP | cytosol | 2.7.4.6 | 1590_._356_._peg_._193 | -
ATP:deoxyguanosine 5'-phosphotransferase | ATP + Deoxyguanosine <-> ADP + H+ + dGMP | cytosol | 2.7.1.113 | ((1590_._356_._peg_._1567 or 1590_._356_._peg_._2956) and (1590_._356_._peg_._1567 or 1590_._356_._peg_._2956)) or (1590_._356_._peg_._1567 or 1590_._356_._peg_._2956) | -
ATP:(d)GMP phosphotransferase | ATP + H+ + dGMP <-> ADP + dGDP | cytosol | 2.7.4.12, 2.7.4.8 | 1590_._356_._peg_._2719 or 1590_._356_._peg_._2719 | -
Adenosine ribohydrolase | H2O + Adenosine <-> D-Ribose + Adenine | cytosol | 3.2.2.1, 3.2.2.7, 3.2.2.8 | 1590_._356_._peg_._2164 | -
Xanthosine ribohydrolase | H2O + Xanthosine <-> D-Ribose + XAN | cytosol | 3.2.2.1, 3.2.2.8 | 1590_._356_._peg_._2164 | -
Inosine ribohydrolase | H2O + Inosine <-> D-Ribose + HYXN | cytosol | 3.2.2.1, 3.2.2.2, 3.2.2.8 | 1590_._356_._peg_._2164 | -
Guanosine ribohydrolase | H2O + Guanosine <-> D-Ribose + Guanine | cytosol | 3.2.2.1, 3.2.2.8 | 1590_._356_._peg_._2164 | -
GMP:diphosphate 5-phospho-alpha-D-ribosyltransferase | PRPP + Guanine -> PPi + H+ + GMP | cytosol | 2.4.2.22, 2.4.2.7, 2.4.2.8 | 1590_._356_._peg_._423 | -
inosine-5'-phosphate:NADP+ oxidoreductase (aminating) | NADPH + 2 H+ + GMP -> NADP + NH3 + IMP | cytosol | 1.6.6.8, 1.7.1.7 | 1590_._356_._peg_._867 | -
IMP:L-aspartate ligase (GDP-forming) | GTP + L-Aspartate + IMP -> Phosphate + GDP + 2 H+ + Adenylosuccinate | cytosol | 6.3.4.4 | 1590_._356_._peg_._866 | -
N6-(1,2-dicarboxyethyl)AMP AMP-lyase (fumarate-forming) | Adenylosuccinate <-> AMP + Fumarate | cytosol | 4.3.2.2 | 1590_._356_._peg_._865 or 1590_._356_._peg_._865 | -
1-(5'-Phosphoribosyl)-5-amino-4-(N-succinocarboxamide)-imidazole AMP-lyase | SAICAR <-> H+ + Fumarate + AICAR | cytosol | 4.3.2.2 | 1590_._356_._peg_._865 or 1590_._356_._peg_._865 | -
10-Formyltetrahydrofolate:5'-phosphoribosyl-5-amino-4-imidazolecarboxamide formyltransferase | 10-Formyltetrahydrofolate + AICAR <-> Tetrahydrofolate + FAICAR | cytosol | 2.1.2.3 | 1590_._356_._peg_._1041 and 1590_._356_._peg_._1041 | -
10-Formyltetrahydrofolate:5'-phosphoribosylglycinamide formyltransferase | 10-Formyltetrahydrofolate + GAR <-> H+ + Tetrahydrofolate + N-Formyl-GAR | cytosol | 2.1.2.2 | 1590_._356_._peg_._1040 or 1590_._356_._peg_._1040 | -
5'-Phosphoribosylformylglycinamide:L-glutamine amido-ligase (ADP-forming) | H2O + ATP + L-Glutamine + N-Formyl-GAR -> ADP + Phosphate + L-Glutamate + H+ + 5'-Phosphoribosylformylglycinamidine | cytosol | 6.3.5.3 | 1590_._356_._peg_._1035 and 1590_._356_._peg_._1036 and 1590_._356_._peg_._1037 | -
2-(Formamido)-N1-(5-phosphoribosyl)acetamidine cyclo-ligase (ADP-forming) | ATP + 5'-Phosphoribosylformylglycinamidine <-> ADP + Phosphate + H+ + AIR | cytosol | 6.3.3.1 | 1590_._356_._peg_._1039 or 1590_._356_._peg_._1039 | -
IMP 1,2-hydrolase (decyclizing) | H2O + IMP <-> FAICAR | cytosol | 2.1.2.3, 3.5.4.10 | 1590_._356_._peg_._1041 and 1590_._356_._peg_._1041 | -
IMP:NAD+ oxidoreductase | H2O + NAD + IMP <-> NADH + H+ + XMP | cytosol | 1.1.1.205 | 1590_._356_._peg_._2047 | -
ATP:GMP phosphotransferase | ATP + H+ + GMP <-> ADP + GDP | cytosol | 2.7.4.8 | 1590_._356_._peg_._2719 or 1590_._356_._peg_._2719 | -
IMP:diphosphate phospho-D-ribosyltransferase | PRPP + HYXN -> PPi + H+ + IMP | cytosol | 2.4.2.8 | 1590_._356_._peg_._423 | -
XMP:pyrophosphate phosphoribosyltransferase | PRPP + XAN -> PPi + H+ + XMP | cytosol | 2.4.2.22, 2.4.2.8 | 1590_._356_._peg_._423 or 1590_._356_._peg_._495 | -
Adenine aminohydrolase | H2O + H+ + Adenine -> NH3 + HYXN | cytosol | 3.5.4.2 | 1590_._356_._peg_._1121 | -
AMP:diphosphate phospho-D-ribosyltransferase | PRPP + Adenine -> PPi + AMP + H+ | cytosol | 2.4.2.7, 2.4.2.8 | 1590_._356_._peg_._2522 or 1590_._356_._peg_._728 | -
5-phosphoribosylamine:diphosphate phospho-alpha-D-ribosyltransferase (glutamate-amidating) | H2O + L-Glutamine + PRPP -> PPi + L-Glutamate + H+ + 5-Phosphoribosylamine | cytosol | 2.4.2.14 | 1590_._356_._peg_._1038 or 1590_._356_._peg_._2684 | -
5-Phospho-D-ribosylamine:glycine ligase (ADP-forming) | ATP + Glycine + 5-Phosphoribosylamine -> ADP + Phosphate + H+ + GAR | cytosol | 6.3.4.13 | 1590_._356_._peg_._1042 | -
ATP:GDP phosphotransferase | ATP + GDP <-> ADP + GTP | cytosol | 2.7.4.6 | 1590_._356_._peg_._193 | -
1-(5-Phosphoribosyl)-5-amino-4-carboxyimidazole:L-aspartate ligase (ADP-forming) | ATP + L-Aspartate + 5'-Phosphoribosyl-4-carboxy-5-aminoimidazole -> ADP + Phosphate + H+ + SAICAR | cytosol | 6.3.2.6 | 1590_._356_._peg_._1034 or 1590_._356_._peg_._1039 | -
ATP:IDP phosphotransferase | ATP + IDP <-> ADP + ITP | cytosol | 2.7.4.6 | 1590_._356_._peg_._193 | -
ADPribose ribophosphohydrolase | H2O + ADPribose -> AMP + 2 H+ + ribose-5-phosphate | cytosol | 3.6.1.-, 3.6.1.13, 3.6.1.21 | 1590_._356_._peg_._644 | -
ATP:deoxyadenosine 5'-phosphotransferase | ATP + Deoxyadenosine <-> ADP + H+ + dAMP | cytosol | 2.7.1.76 | (1590_._356_._peg_._1567 or 1590_._356_._peg_._2956) and (1590_._356_._peg_._1567 or 1590_._356_._peg_._2956) | -
ATP:dAMP phosphotransferase | ATP + H+ + dAMP <-> ADP + dADP | cytosol | 2.7.4.11, 2.7.4.3 | 1590_._356_._peg_._1534 | -
ATP:dADP phosphotransferase | ATP + dADP <-> ADP + dATP | cytosol | 2.7.4.6 | 1590_._356_._peg_._193 | -
2'-Deoxyadenosine 5'-diphosphate:oxidized-thioredoxin 2'-oxidoreductase | ADP + trdrd -> H2O + dADP + trdox | cytosol | 1.17.4.1 | 1590_._356_._peg_._1080 and 1590_._356_._peg_._1364 and 1590_._356_._peg_._1365 | -
ATP:GTP 3'-diphosphotransferase | ATP + GTP <-> AMP + 2 H+ + Guanosine 5'-triphosphate,3'-diphosphate | cytosol | 2.7.6.5 | 1590_._356_._peg_._801 or (1590_._356_._peg_._230 or 1590_._356_._peg_._612) | -
2',3'-Cyclic AMP 3'-nucleotidohydrolase | H2O + 2',3'-Cyclic AMP -> H+ + 3'-AMP | cytosol | 3.1.4.16 | 1590_._356_._peg_._1160 | -
2',3'-Cyclic GMP 3'-nucleotidohydrolase | H2O + 2',3'-Cyclic GMP -> H+ + Gp | cytosol | 3.1.4.16 | 1590_._356_._peg_._1160 | -
ATP:adenosine 5'-phosphotransferase | ATP + Adenosine <-> ADP + AMP + H+ | cytosol | 2.7.1.20, 2.7.1.74 | 1590_._356_._peg_._2811 | -
2'-Deoxyguanosine 5'-diphosphate:oxidized-thioredoxin 2'-oxidoreductase | GDP + trdrd -> H2O + dGDP + trdox | cytosol | 1.17.4.1 | 1590_._356_._peg_._1080 and 1590_._356_._peg_._1364 and 1590_._356_._peg_._1365 | -
5-Hydroxyisourate amidohydrolase | H2O + 5-Hydroxyisourate -> H+ + 5-Hydroxy-2-oxo-4-ureido-2,5-dihydro-1H-imidazole-5-carboxylate | cytosol | 3.5.2.17 | 1590_._356_._peg_._1055 | -
rxn04457 | 5-Hydroxy-2-oxo-4-ureido-2,5-dihydro-1H-imidazole-5-carboxylate -> CO2 + (R)-Allantoin | cytosol | - | - | -
2'-Deoxyadenosine 5'-triphosphate:oxydized-thioredoxin 2'-oxidoreductase | ATP + trdrd -> H2O + dATP + trdox | cytosol | 1.17.4.2 | 1590_._356_._peg_._1269 | -

Genes: 1590_._356_._peg_._423, 1590_._356_._peg_._1692, 1590_._356_._peg_._338, 1590_._356_._peg_._865, 1590_._356_._peg_._2922, 1590_._356_._peg_._801, 1590_._356_._peg_._867, 1590_._356_._peg_._1534, 1590_._356_._peg_._1121, 1590_._356_._peg_._1269, 1590_._356_._peg_._1567, 1590_._356_._peg_._2956, 1590_._356_._peg_._2164, 1590_._356_._peg_._2522, 1590_._356_._peg_._728, 1590_._356_._peg_._1038, 1590_._356_._peg_._2684, 1590_._356_._peg_._193, 1590_._356_._peg_._866, 1590_._356_._peg_._2719, 1590_._356_._peg_._1034, 1590_._356_._peg_._1039, 1590_._356_._peg_._495, 1590_._356_._peg_._1041, 1590_._356_._peg_._644, 1590_._356_._peg_._1042, 1590_._356_._peg_._1080, 1590_._356_._peg_._1364, 1590_._356_._peg_._1365, 1590_._356_._peg_._230, 1590_._356_._peg_._612, 1590_._356_._peg_._1160, 1590_._356_._peg_._2047, 1590_._356_._peg_._1035, 1590_._356_._peg_._1036, 1590_._356_._peg_._1037, 1590_._356_._peg_._2811, 1590_._356_._peg_._1055, 1590_._356_._peg_._1040